Quinone Biosynthesis in Saccharomyces cerevisiae S288C
Subsystem of iMM904 (cselig/COBRApy_tools), a genome-scale metabolic model of Saccharomyces cerevisiae S288C. It holds 17 reactions and 9 genes.

1. 3 4 hydroxyphenyl lactate formation (34HPLFM), EC 1.1.1.222, 1.1.1.237
   3 4 Hydroxyphenyl pyruvate + H + Nicotinamide adenine dinucleotide reduced => 3 4 Hydroxyphenyl lactate + Nicotinamide adenine dinucleotide  (mitochondria)

2. 4 hydroxycinnamate formation (T4HCINNMFM), EC 4.2.1.-
   3 4 Hydroxyphenyl lactate => trans 4 Hydroxycinnamate + H2O  (mitochondria)

3. p coumaroyl CoA formation (COUCOAFm), EC 6.2.1.12
   trans 4 Hydroxycinnamate + ATP + Coenzyme A => AMP + p coumaroyl CoA + Diphosphate  (mitochondria)

4. 4 hydroxybenzoyl CoA formation (4HBZCOAFm)
   Coenzyme A + p coumaroyl CoA + H2O + Nicotinamide adenine dinucleotide => 4 hydroxybenoyl CoA + Acetyl CoA + H + Nicotinamide adenine dinucleotide reduced  (mitochondria)

5. 4 hydroxybenzoate formation (4HBZFm), EC 3.1.2.23
   4 hydroxybenoyl CoA + H2O => 4 Hydroxybenzoate + Coenzyme A + H  (mitochondria)

6. Hydroxybenzoate octaprenyltransferase mitochondrial (HBZOPT6m), EC 2.5.1.39
   4 Hydroxybenzoate + all trans Hexaprenyl diphosphate => 3 Hexaprenyl 4 hydroxybenzoate + Diphosphate  (mitochondria)
   Genes: COQ2 [YNR041C]

7. S adenosyl L methionine3 hexaprenyl 4 5 dihydroxylate O methyltransferase mitochondrial (3DH5HPBMTm), EC 2.1.1.114
   3 Hexaprenyl 4 5 dihydroxybenzoate + S Adenosyl L methionine => 3 Hexaprenyl 4 hydroxy 5 methoxybenzoate + S Adenosyl L homocysteine + H  (mitochondria)
   Genes: COQ3 [YOL096C] and COQ4 [YDR204W] and COQ5 [YML110C] and COQ6 [YGR255C] and CAT5 [YOR125C] and COQ8 [YGL119W] and COQ9 [YLR201C]

8. 3 Hexaprenyl 4 hydroxy 5 methoxybenzoate decarboxylase mitochondrial (3HPH5MBDCm), EC 4.1.1
   3 Hexaprenyl 4 hydroxy 5 methoxybenzoate => 2 Hexaprenyl 6 methoxyphenol + CO2  (mitochondria)

9. 2 Hexaprenyl 6 methoxyphenol monooxygenase mitochondrial (2HP6MPMOm)
   2 Hexaprenyl 6 methoxyphenol + O2 => 2 Hexaprenyl 6 methoxy 1 4 benzoquinone + H2O  (mitochondria)
   Genes: COQ3 [YOL096C] and COQ4 [YDR204W] and COQ5 [YML110C] and COQ6 [YGR255C] and CAT5 [YOR125C] and COQ8 [YGL119W] and COQ9 [YLR201C]

10. 2 hexaprenyl 6 methoxy 1 4 benzoquinone methyltransferase mitochondrial (2HPMBQMTm)
   2 Hexaprenyl 6 methoxy 1 4 benzoquinone + S Adenosyl L methionine => 2 hexaprenyl 3 methyl 6 methoxy 1 4 benzoquinone + S Adenosyl L homocysteine + H  (mitochondria)
   Genes: COQ3 [YOL096C] and COQ4 [YDR204W] and COQ5 [YML110C] and COQ6 [YGR255C] and CAT5 [YOR125C] and COQ8 [YGL119W] and COQ9 [YLR201C]

11. 2 hexaprenyl 3 methyl 6 methoxy 1 4 benzoquinone monooxygenase mitochondrial (2HPMMBQMOm)
   2 hexaprenyl 3 methyl 6 methoxy 1 4 benzoquinone + 0.5 O2 => 2 hexaprenyl 3 methyl 5 hydroxy 6 methoxy 1 4 benzoquinone  (mitochondria)
   Genes: COQ3 [YOL096C] and COQ4 [YDR204W] and COQ5 [YML110C] and COQ6 [YGR255C] and CAT5 [YOR125C] and COQ8 [YGL119W] and COQ9 [YLR201C]

12. 2 hexaprenyl 3 methyl 5 hydroxy 6 methoxy 1 4 benzoquinone methyltransferase mitochondrial (2HMHMBQMTm)
   2 hexaprenyl 3 methyl 5 hydroxy 6 methoxy 1 4 benzoquinone + S Adenosyl L methionine => S Adenosyl L homocysteine + H + Ubiquinone 6  (mitochondria)
   Genes: COQ3 [YOL096C] and COQ4 [YDR204W] and COQ5 [YML110C] and COQ6 [YGR255C] and CAT5 [YOR125C] and COQ8 [YGL119W] and COQ9 [YLR201C]

13. 3 Hexaprenyl 4 5 dihydroxybenzoate hydroxylase mitochondrial (3OPHB5Hm)
   3 Hexaprenyl 4 hydroxybenzoate + 0.5 O2 => 3 Hexaprenyl 4 5 dihydroxybenzoate  (cytosol)

14. Chorismate pyruvate lyase (CHRPL), EC 4.1.3.40
   chorismate => 4 Hydroxybenzoate + Pyruvate  (cytosol)

15. geranylgeranyltranstransferase (GGTT), EC 2.5.1.81
   Geranylgeranyl diphosphate + Isopentenyl diphosphate => all trans Pentaprenyl diphosphate + Diphosphate  (cytosol)

16. trans pentaprenyltranstransferase mitochondrial (PPTTm), EC 2.5.1.33
   Isopentenyl diphosphate + all trans Pentaprenyl diphosphate => all trans Hexaprenyl diphosphate + Diphosphate  (mitochondria)
   Genes: COQ1 [YBR003W]

17. Quinolinate Synthase Eukaryotic (QUILSYN)
   2 Amino 3 carboxymuconate semialdehyde => H + H2O + Quinolinate  (cytosol)

Genes: COQ3, COQ4, COQ5, COQ6, CAT5, COQ8, COQ9, COQ2, COQ1